Gut microbiome atlas model msp_0527: One carbon pool by folate
Organism: [Clostridium] sp. CAG:307 (metagenomic species pangenome msp_0527)
13 reactions.
The model file names no subsystems; reactions are grouped by the subsystem or pathway that their identifiers have in BiGG, VMH, KEGG or MetaCyc, so a group may be only a fragment of its pathway.

reaction | equation | compartment | EC | gene rule | PMID
rxn00684: 5,6,7,8-Tetrahydrofolate:NAD+ oxidoreductase | NADH + H+ + Dihydrofolate => NAD + Tetrahydrofolate | cytosol | 1.5.1.3 | - | -
rxn00690: Formate:tetrahydrofolate ligase (ADP-forming) | ATP + Formate + Tetrahydrofolate => ADP + Phosphate + 10-Formyltetrahydrofolate | cytosol | 3.5.4.9, 6.3.4.3 | - | -
rxn01211: 5,10-Methenyltetrahydrofolate 5-hydrolase(decyclizing) | H2O + 5-10-Methenyltetrahydrofolate <=> H+ + 10-Formyltetrahydrofolate | cytosol | 3.5.4.9, 6.3.4.3 | - | -
rxn06538: 10-Formyltetrahydrofolate:L-methionyl-tRNA N-formyltransferase | 10-Formyltetrahydrofolate + L-Methionyl-tRNA => H+ + Tetrahydrofolate + N-Formylmethionyl-tRNA | cytosol | 2.1.2.9 | - | -
rxn12649: dihydrofolate reductase | 2 NADP + Tetrahydrofolate => 2 NADPH + 2 H+ + Folate | cytosol | 1.5.1.3 | - | -
rxn14120: 5,6,7,8-Tetrahydrofolate:NAD+ oxidoreductase | 2 NAD + Tetrahydrofolate <=> 2 NADH + 2 H+ + Folate | cytosol | 1.5.1.3 | - | -
rxn00686: 5,6,7,8-Tetrahydrofolate:NADP+ oxidoreductase | NADPH + H+ + Dihydrofolate => NADP + Tetrahydrofolate | cytosol | 1.5.1.3 | - | -
rxn00907: 5,10-methylenetetrahydrofolate:NADP+ oxidoreductase | NADP + 5-10-Methylenetetrahydrofolate <=> NADPH + 5-10-Methenyltetrahydrofolate | cytosol | 1.5.1.5 | - | -
rxn03005 | H2O + 5-10-Methenyltetrahydrofolate + GAR => 2 H+ + Tetrahydrofolate + N-Formyl-GAR | cytosol | 2.1.2.2 | - | -
rxn01601: Dihydrofolate:NAD+ oxidoreductase | NAD + Dihydrofolate => NADH + H+ + Folate | cytosol | 1.5.1.3 | - | -
rxn01602: Dihydrofolate:NADP+ oxidoreductase | NADP + Dihydrofolate => NADPH + H+ + Folate | cytosol | 1.5.1.3 | - | -
rxn01653: 5-Formyltetrahydrofolate cyclo-ligase (ADP-forming) | ATP + 5-Formyltetrahydrofolate => ADP + Phosphate + 5-10-Methenyltetrahydrofolate | cytosol | 6.3.3.2 | - | -
rxn14396: 5-methyltetrahydrofolate:ferredoxin oxidoreductase | 2 H+ + 5-10-Methylenetetrahydrofolate + 2 Reducedferredoxin => 5-Methyltetrahydrofolate + 2 Oxidizedferredoxin | cytosol | 1.5.7.1 | - | -